AGORA2 Bacillus cereus BAG2O 2: Steroid metabolism
Organism: Bacillus cereus BAG2O 2
4 reactions and 5 genes.

1. Acetyl-CoA:cortisol O-acetyltransferase (ACCOACORAT)
   Acetyl-CoA + cortisol <-> CoA + Hydrocortisone acetate  (cytosol)
   Genes: WP_000476498.1

2. 3alpha,7alpha,24-trihydroxy-5beta-cholestanoyl-CoA oxidoreductase (NAD) (CE5166OR)
   25(S)-trihydroxycoprostanoyl-CoA + NAD+ <-> 3a,7a-Dihydroxy-5b-24-oxocholestanoyl-CoA + H+ + NADH  (cytosol)
   Genes: WP_000486351.1 or ICQ_RS23775

3. cholesterol ester acylhydrolase (CHEAH)
   H2O + cholesterol ester <-> R total 2 position + cholesterol + H+  (cytosol)
   Genes: ICQ_RS11955

4. ergosterol:NADP+ D24(241)-oxidoreductase (ERGTLOR)
   Ergosterol + NADP+ <-> Ergosta-5,7,22,24,(28)-tetraen-3beta-ol + H+ + NADPH  (cytosol)
   Genes: WP_000008025.1